One subsystem of Bacteroides fragilis 638R (maitevs/proyecto_redes), a genome-scale metabolic model of Bacteroides fragilis 638R: 6 reactions and 8 genes.
The model file names no subsystems; reactions are grouped by the subsystem or pathway that their identifiers have in BiGG, VMH, KEGG or MetaCyc, so a group may be only a fragment of its pathway.

- O-Acetyl-L-homoserine + Hydrosulfide → Acetate + L-homocysteine in the cytosol. O-acetylhomoserine (thiol)-lyase (EC 2.5.1.49), encoded by 862962.26.peg.1419 or 862962.26.peg.3502 or 862962.26.peg.991.
- 5-Methyltetrahydrofolate + L-homocysteine → 5,6,7,8-Tetrahydrofolate + L-methionine in the cytosol. Methionine Synthase (EC 2.1.1.13), encoded by 862962.26.peg.3067 or 862962.26.peg.3142.
- ATP-energy + H2O + L-methionine → S-Adenosyl-L-methionine + phosphate + Diphosphate in the cytosol. Methionine Adenosyltransferase (EC 2.5.1.6), encoded by 862962.26.peg.58.
- L-cystathionine + H2O → L-homocysteine + Ammonium + Pyruvate in the cytosol. Cystathionine b-lyase (EC 4.4.1.8), encoded by 862962.26.peg.990.
- L-homoserine + Succinyl-CoA → CoA + O-Succinyl-L-homoserine in the cytosol. Homoserine O-succinyltransferase (EC 2.3.1.46), encoded by 862962.26.peg.612.
- Hydrosulfide + O-Succinyl-L-homoserine → L-homocysteine + Succinate in the cytosol. O-succinylhomoserine lyase (H2S), irreversible (EC 2.5.1.-, 2.5.1.48), encoded by 862962.26.peg.1419 or 862962.26.peg.3502 or 862962.26.peg.991.

Genes: 862962.26.peg.58, 862962.26.peg.3067, 862962.26.peg.3142, 862962.26.peg.1419, 862962.26.peg.3502, 862962.26.peg.991, 862962.26.peg.990, 862962.26.peg.612

Subsystem: Methionine Metabolism